One subsystem of Lactobacillus plantarum CMPG5300 (Tjmoutinho/Lactobacillus), a genome-scale metabolic model of Lactiplantibacillus plantarum CMPG5300: 11 reactions and 7 genes.
The model file names no subsystems; reactions are grouped by the subsystem or pathway that their identifiers have in BiGG, VMH, KEGG or MetaCyc, so a group may be only a fragment of its pathway.

- ATP + PAN <=> ADP + H+ + 4-phosphopantothenate in the cytosol. ATP:pantothenate 4'-phosphotransferase (EC 2.7.1.33), encoded by 1304889_._3_._peg_._737 or 1304889_._3_._peg_._737.
- CTP + L-Cysteine + 4-phosphopantothenate => PPi + CMP + 2 H+ + (R)-4'-Phosphopantothenoyl-L-cysteine in the cytosol. (R)-4'-Phosphopantothenate:L-cysteine ligase (EC 6.3.2.5), encoded by 1304889_._3_._peg_._1414.
- ATP + N-Pantothenoylcysteine <=> ADP + H+ + (R)-4'-Phosphopantothenoyl-L-cysteine in the cytosol. ATP:pantothenate 4'-phosphotransferase (EC 2.7.1.33), encoded by 1304889_._3_._peg_._737.
- H+ + (R)-4'-Phosphopantothenoyl-L-cysteine => CO2 + Phosphopantetheine in the cytosol. N-[(R)-4'-Phosphopantothenoyl]-L-cysteine carboxy-lyase (EC 4.1.1.36), encoded by 1304889_._3_._peg_._1414 and 1304889_._3_._peg_._1414.
- ATP + Phosphopantetheine <=> PPi + Dephospho-CoA in the cytosol. ATP:pantetheine-4'-phosphate adenylyltransferase (EC 2.7.7.3), encoded by 1304889_._3_._peg_._1863.
- ATP + Dephospho-CoA => ADP + CoA + H+ in the cytosol. ATP:dephospho-CoA 3'-phosphotransferase (EC 2.7.1.24), encoded by 1304889_._3_._peg_._1322.
- ATP + Pantetheine <=> ADP + H+ + Phosphopantetheine in the cytosol. ATP:pantothenate 4'-phosphotransferase (EC 2.7.1.33, 2.7.1.34), encoded by 1304889_._3_._peg_._737.
- ATP + L-Cysteine + 4-phosphopantothenate => PPi + AMP + 2 H+ + (R)-4'-Phosphopantothenoyl-L-cysteine in the cytosol. (R)-4'-Phosphopantothenate:L-cysteine ligase (EC 6.3.2.5, 6.3.2.51), encoded by 1304889_._3_._peg_._1414.
- NADP + Pantoate <=> NADPH + H+ + 2-Dehydropantoate in the cytosol. (R)-Pantoate:NADP+ 2-oxidoreductase (EC 1.1.1.169), encoded by (1304889_._3_._peg_._2193 or 1304889_._3_._peg_._2403) or (1304889_._3_._peg_._2193 or 1304889_._3_._peg_._2403).
- H2O + 3-Methyl-2-oxobutanoate + 5-10-Methylenetetrahydrofolate <=> Tetrahydrofolate + 2-Dehydropantoate in the cytosol. 5,10-Methylenetetrahydrofolate:3-methyl-2-oxobutanoate hydroxymethyltransferase (EC 2.1.2.11), encoded by 1304889_._3_._peg_._2342.
- CoA + apo-ACP => Adenosine 3-5-bisphosphate + ACP in the cytosol. CoA:apo-[acyl-carrier-protein] pantetheinephosphotransferase (EC 2.7.8.-, 2.7.8.7), no gene assigned.

Subsystem: Pantothenate and CoA biosynthesis